AGORA2 Enterococcus faecium UAA724: Methionine and cysteine metabolism
Organism: Enterococcus faecium UAA724
13 reactions and 19 genes.

- S-Adenosyl-L-homocysteine + H2O ⇌ Adenine + S-Ribosyl-L-homocysteine in the cytosol. S-adenosylhomocysteine nucleosidase reversible (EC 3.2.2.9), encoded by SKI_RS05500 and SKI_RS05500.
- S-Ribosyl-L-homocysteine → 4,5-dihydroxy-2,3-pentanedione + L-homocysteine in the cytosol. S-ribosylhomocysteine cleavage enzyme (EC 4.4.1.21), encoded by SKI_RS05220.
- L-homocysteine + L-serine → L-cystathionine + H2O in the cytosol. Cystathionine Beta-Synthase (EC 4.2.1.22), encoded by 1157462.3.1880_5.peg or 1157462.3.902_8.peg.
- L-cystathionine + H2O → 2-Oxobutanoate + L-cysteine + Ammonium in the cytosol. Cystathionine G-Lyase (EC 4.4.1.1), encoded by SKI_RS05225.
- L-cysteine + H2O → Hydrogen sulfide + Ammonium + Pyruvate in the cytosol. Cysteine Desulfhydrase (EC 4.4.1.1), encoded by SKI_RS05225 or SKI_RS13450.
- O-Acetyl-L-serine + Hydrogen sulfide → Acetate + L-cysteine + H+ in the cytosol. cysteine synthase (EC 2.5.1.47), encoded by 1157462.3.1880_5.peg or 1157462.3.902_8.peg.
- O-Acetyl-L-serine + Reduced thioredoxin + thiosulfate(2-) ⇌ Acetate + L-cysteine + H+ + Sulfite + Oxidized thioredoxin in the cytosol. cysteine synthase (Thiosulfate) (EC 2.5.1.47), encoded by SKI_RS09875.
- L-Methionine Sulfoxide + Reduced thioredoxin ⇌ H2O + L-methionine + Oxidized thioredoxin in the cytosol. L-methionine-S-oxide reductase, reversible (EC 1.8.4.13, 1.8.4.14), encoded by SKI_RS10790 or SKI_RS11670 or SKI_RS12660.
- ATP + H2O + L-methionine → S-Adenosyl-L-methionine + phosphate + Diphosphate in the cytosol. Methionine Adenosyltransferase (EC 2.5.1.6), encoded by SKI_RS16790.
- L-cystathionine + H2O → L-homocysteine + Ammonium + Pyruvate in the cytosol. cystathionine b-lyase (EC 4.4.1.8), encoded by 1157462.3.2181_12.peg.
- 5 Methyltetrahydropteroyltri L glutamate + L-homocysteine → L-methionine + Tetrahydropteroyltri L glutamate in the cytosol. 5 methyltetrahydropteroyltriglutamate homocysteine S methyltransferase (EC 2.1.1.14), encoded by 1157462.3.1121_20.peg or 1157462.3.1599_20.peg.
- Acetyl-CoA + L-serine → O-Acetyl-L-serine + CoA in the cytosol. Serine acetyltransferase (EC 2.3.1.30), encoded by 1157462.3.375_2.peg or 1157462.3.395_1.peg or 1157462.3.909_3.peg.
- L-serine → Ammonium + Pyruvate in the cytosol. L-Serine Ammonia-Lyase Ec:4.3.1.17, encoded by SKI_RS14345 and SKI_RS14350.